KBase model GCF_001922025.1: Fatty acid biosynthesis
Organism: Lentilactobacillus parabuchneri
26 reactions and 11 genes.
The model file names no subsystems; reactions are grouped by the subsystem or pathway that their identifiers have in BiGG, VMH, KEGG or MetaCyc, so a group may be only a fragment of its pathway.

1. biotin-carboxyl-carrier-protein:carbon-dioxide ligase (ADP-forming) (rxn06672_c0), EC 6.3.4.14
   ATP + H2CO3 + Holo-[carboxylase] <-> ADP + Phosphate + H+ + Carboxybiotin-carboxyl-carrier protein  (cytosol)
   Genes: FAM21731_RS08490 and FAM21731_RS08510 and FAM21731_RS08480

2. Dodecanoyl-[acyl-carrier protein]:malonyl-CoA C-acyltransferase(decarboxylating, oxoacyl- and enoyl-reducing) (rxn05324_c0), EC 1.3.1.9, 2.3.1.86
   NADH + 2 H+ + (2E)-Dodecenoyl-[acp] -> NAD + Dodecanoyl-ACP  (cytosol)
   Genes: FAM21731_RS08505

3. dodecanoyl-[acyl-carrier-protein]:malonyl-[acyl-carrier-protein] C-acyltransferase (decarboxylating) (rxn05345_c0), EC 2.3.1.179, 2.3.1.180, 2.3.1.41
   Dodecanoyl-ACP + Malonyl-acyl-carrierprotein- -> CO2 + 3-oxotetradecanoyl-acp + ACP  (cytosol)
   Genes: FAM21731_RS08475 and FAM21731_RS08455

4. (3R)-3-Hydroxytetradecanoyl-[acyl-carrier-protein]:NADP+ oxidoreductase (rxn05342_c0), EC 1.1.1.100, 2.3.1.85, 2.3.1.86
   NADP + HMA <-> NADPH + 3-oxotetradecanoyl-acp  (cytosol)
   Genes: FAM21731_RS08470 and FAM21731_RS04405 and FAM21731_RS01465 and FAM21731_RS07145

5. [Acyl-carrier-protein] acetyltransferase (rxn05458_c0)
   CoA + H+ + hexadecanoyl-acp <-> Palmitoyl-CoA + ACP  (cytosol)
   Genes: FAM21731_RS08465

6. Malonyl-CoA:[acyl-carrier-protein] S-malonyltransferase (rxn05465_c0), EC 2.3.1.39, 2.3.1.85, 2.3.1.86
   H+ + Malonyl-CoA + ACP <-> CoA + Malonyl-acyl-carrierprotein-  (cytosol)
   Genes: FAM21731_RS08465

7. butyryl-[acyl-carrier protein]:malonyl-[acyl-carrier-protein] C-acyltransferase (decarboxylating) (rxn05346_c0), EC 2.3.1.179, 2.3.1.180, 2.3.1.41
   Butyryl-ACP + Malonyl-acyl-carrierprotein- -> CO2 + 3-Oxohexanoyl-[acp] + ACP  (cytosol)
   Genes: FAM21731_RS08475 and FAM21731_RS08455

8. (3R)-3-Hydroxyhexanoyl-[acyl-carrier-protein]:NADP+ oxidoreductase (rxn05337_c0), EC 1.1.1.100, 2.3.1.85, 2.3.1.86
   NADP + D-3-Hydroxyhexanoyl-[acp] <-> NADPH + 3-Oxohexanoyl-[acp]  (cytosol)
   Genes: FAM21731_RS08470 and FAM21731_RS04405 and FAM21731_RS01465 and FAM21731_RS07145

9. acetyl-CoA:[acyl-carrier-protein] S-acetyltransferase (rxn05349_c0), EC 2.3.1.179, 2.3.1.180, 2.3.1.38
   Acetyl-CoA + ACP <-> CoA + Acetyl-ACP  (cytosol)
   Genes: FAM21731_RS08475 and FAM21731_RS08455

10. Acyl-[acyl-carrier-protein]:malonyl-[acyl-carrier-protein] C-acyltransferase (decarboxylating) (rxn05347_c0), EC 2.3.1.179, 2.3.1.180, 2.3.1.41
   Malonyl-acyl-carrierprotein- + Acetyl-ACP -> CO2 + Acetoacetyl-ACP + ACP  (cytosol)
   Genes: FAM21731_RS08475 and FAM21731_RS08455

11. (3R)-3-Hydroxybutanoyl-[acyl-carrier protein]:NADP+ oxidoreductase (rxn05339_c0), EC 1.1.1.100, 2.3.1.85, 2.3.1.86
   NADP + (R)-3-Hydroxybutanoyl-[acyl-carrier protein] <-> NADPH + Acetoacetyl-ACP  (cytosol)
   Genes: FAM21731_RS08470 and FAM21731_RS04405 and FAM21731_RS01465 and FAM21731_RS07145

12. hexanoyl-[acyl-carrier protein]:malonyl-[acyl-carrier-protein] C-acyltransferase (decarboxylating) (rxn05350_c0), EC 2.3.1.179, 2.3.1.180, 2.3.1.41
   H+ + Hexanoyl-ACP + Malonyl-acyl-carrierprotein- -> CO2 + 3-oxooctanoyl-acp + ACP  (cytosol)
   Genes: FAM21731_RS08475 and FAM21731_RS08455

13. (3R)-3-Hydroxyoctanoyl-[acyl-carrier-protein]:NADP+ oxidoreductase (rxn05341_c0), EC 1.1.1.100, 2.3.1.85, 2.3.1.86
   NADP + (R)-3-Hydroxyoctanoyl-[acyl-carrier protein] <-> NADPH + H+ + 3-oxooctanoyl-acp  (cytosol)
   Genes: FAM21731_RS08470 and FAM21731_RS04405 and FAM21731_RS01465 and FAM21731_RS07145

14. Decanoyl-[acyl-carrier protein]:malonyl-[acyl-carrier-protein] C-acyltransferase (decarboxylating) (rxn05348_c0), EC 2.3.1.179, 2.3.1.180, 2.3.1.41
   Decanoyl-ACP + Malonyl-acyl-carrierprotein- -> CO2 + 3-oxododecanoyl-acp + ACP  (cytosol)
   Genes: FAM21731_RS08475 and FAM21731_RS08455

15. (3R)-3-Hydroxydodecanoyl-[acyl-carrier-protein]:NADP+ oxidoreductase (rxn05340_c0), EC 1.1.1.100, 2.3.1.85, 2.3.1.86
   NADP + D-3-Hydroxydodecanoyl-[acp] <-> NADPH + 3-oxododecanoyl-acp  (cytosol)
   Genes: FAM21731_RS08470 and FAM21731_RS04405 and FAM21731_RS01465 and FAM21731_RS07145

16. Tetradecanoyl-[acyl-carrier protein]:malonyl-[acyl-carrier-protein] C-acyltransferase (decarboxylating) (rxn05344_c0), EC 2.3.1.179, 2.3.1.180, 2.3.1.41
   Myristoyl-ACP + Malonyl-acyl-carrierprotein- -> CO2 + 3-oxohexadecanoyl-acp + ACP  (cytosol)
   Genes: FAM21731_RS08475 and FAM21731_RS08455

17. (3R)-3-Hydroxypalmitoyl-[acyl-carrier-protein]:NADP+ oxidoreductase (rxn05336_c0), EC 1.1.1.100, 2.3.1.85, 2.3.1.86
   NADP + R-3-hydroxypalmitoyl-acyl-carrierprotein- <-> NADPH + 3-oxohexadecanoyl-acp  (cytosol)
   Genes: FAM21731_RS08470 and FAM21731_RS04405 and FAM21731_RS01465 and FAM21731_RS07145

18. Octanoyl-[acyl-carrier protein]:malonyl-[acyl-carrier-protein] C-acyltransferase (decarboxylating) (rxn05343_c0), EC 2.3.1.179, 2.3.1.180, 2.3.1.41
   Octanoyl-ACP + Malonyl-acyl-carrierprotein- -> CO2 + 3-oxodecanoyl-acp + ACP  (cytosol)
   Genes: FAM21731_RS08475 and FAM21731_RS08455

19. (3R)-3-Hydroxydecanoyl-[acyl-carrier-protein]:NADP+ oxidoreductase (rxn05338_c0), EC 1.1.1.100, 2.3.1.85, 2.3.1.86
   NADP + (R)-3-Hydroxydecanoyl-[acyl-carrier protein] <-> NADPH + H+ + 3-oxodecanoyl-acp  (cytosol)
   Genes: FAM21731_RS08470 and FAM21731_RS04405 and FAM21731_RS01465 and FAM21731_RS07145

20. Decanoyl-[acyl-carrier protein]:malonyl-CoA C-acyltransferase(decarboxylating, oxoacyl- and enoyl-reducing) (rxn05327_c0), EC 1.3.1.9, 2.3.1.86
   NADH + 2 H+ + (2E)-Decenoyl-[acp] -> NAD + Decanoyl-ACP  (cytosol)
   Genes: FAM21731_RS08505

21. Butyryl-[acyl-carrier protein]:malonyl-CoA C-acyltransferase(decarboxylating, oxoacyl- and enoyl-reducing) (rxn05322_c0), EC 1.3.1.9, 2.3.1.86
   NADH + 2 H+ + But-2-enoyl-[acyl-carrier protein] -> NAD + Butyryl-ACP  (cytosol)
   Genes: FAM21731_RS08505

22. rxn07579 (rxn07579_c0), EC 1.3.1.-, 1.3.1.9
   NADH + H+ + (2E)-Octadecenoyl-[acp] <-> NAD + Stearoyl-[acyl-carrier protein]  (cytosol)
   Genes: FAM21731_RS08505

23. Octanoyl-[acyl-carrier protein]:malonyl-CoA C-acyltransferase(decarboxylating, oxoacyl- and enoyl-reducing) (rxn05325_c0), EC 1.3.1.9, 2.3.1.86
   NADH + H+ + (2E)-Octenoyl-[acp] -> NAD + Octanoyl-ACP  (cytosol)
   Genes: FAM21731_RS08505

24. Hexadecanoyl-[acyl-carrier protein]:malonyl-CoA C-acyltransferase(decarboxylating, oxoacyl- and enoyl-reducing) (rxn05328_c0), EC 1.3.1.9, 2.3.1.86
   NADH + H+ + (2E)-Hexadecenoyl-[acp] -> NAD + hexadecanoyl-acp  (cytosol)
   Genes: FAM21731_RS08505

25. Tetradecanoyl-[acyl-carrier protein]:malonyl-CoA C-acyltransferase(decarboxylating, oxoacyl- and enoyl-reducing) (rxn05323_c0), EC 1.3.1.9, 2.3.1.86
   NADH + 2 H+ + (2E)-Tetradecenoyl-[acp] -> NAD + Myristoyl-ACP  (cytosol)
   Genes: FAM21731_RS08505

26. Hexanoyl-[acyl-carrier protein]:malonyl-CoA C-acyltransferase(decarboxylating, oxoacyl- and enoyl-reducing) (rxn05326_c0), EC 1.3.1.9, 2.3.1.86
   NADH + H+ + (2E)-Hexenoyl-[acp] -> NAD + Hexanoyl-ACP  (cytosol)
   Genes: FAM21731_RS08505